Carbon fixation in photosynthetic organisms - Lactobacillus johnsonii N6.2
KEGG pathway ljn00710
Organism: Lactobacillus johnsonii N6.2 (Prokaryotes > Bacteria > Bacilli > Lactobacillus)
The steps and any description are KEGG's general ones. This genome's genes are matched to them by orthology.
Class: Metabolism > Energy metabolism

Reductive pentose phosphate cycle (Calvin cycle) (module M00165, partly present):
Step 1: CO2 + D-Ribulose 1,5-bisphosphate => 3-Phospho-D-glycerate. Reaction R00024. No gene is listed for this step.
Step 2: 3-Phospho-D-glycerate => 3-Phospho-D-glyceroyl phosphate. ATP + 3-Phospho-D-glycerate <=> ADP + 3-Phospho-D-glyceroyl phosphate (R01512, EC 2.7.2.3). Catalysed by phosphoglycerate kinase: T285_06415.
Step 3: 3-Phospho-D-glyceroyl phosphate => D-Glyceraldehyde 3-phosphate. D-Glyceraldehyde 3-phosphate + Orthophosphate + NAD+ <=> 3-Phospho-D-glyceroyl phosphate + NADH + H+ (R01061, EC 1.2.1.12). Catalysed by glyceraldehyde 3-phosphate dehydrogenase (phosphorylating): T285_06420.
Step 4: D-Glyceraldehyde 3-phosphate <=> Glycerone phosphate (R01015, EC 5.3.1.1). Catalysed by triosephosphate isomerase (TIM): T285_06410.
Step 5: D-Glyceraldehyde 3-phosphate + Glycerone phosphate => D-Fructose 1,6-bisphosphate. D-Fructose 1,6-bisphosphate <=> Glycerone phosphate + D-Glyceraldehyde 3-phosphate (R01068, EC 4.1.2.13). Catalysed by fructose-bisphosphate aldolase, class II: T285_02585.
Step 6: D-Fructose 1,6-bisphosphate => D-Fructose 6-phosphate. Reaction R00762. No gene is listed for this step.
Step 7: D-Fructose 6-phosphate + D-Glyceraldehyde 3-phosphate => D-Erythrose 4-phosphate + D-Xylulose 5-phosphate. Reaction R01067. No gene is listed for this step.
Step 8: D-Erythrose 4-phosphate + Glycerone phosphate => Sedoheptulose 1,7-bisphosphate. Sedoheptulose 1,7-bisphosphate <=> Glycerone phosphate + D-Erythrose 4-phosphate (R01829, EC 4.1.2.13). Catalysed by fructose-bisphosphate aldolase, class II: T285_02585.
Step 9: From the product of step 7: D-Erythrose 4-phosphate + D-Fructose 6-phosphate => Sedoheptulose 7-phosphate + D-Glyceraldehyde 3-phosphate. Reaction R08575. No gene is listed for this step.
Step 10: From the product of step 8: Sedoheptulose 1,7-bisphosphate => Sedoheptulose 7-phosphate. Reaction R01845. No gene is listed for this step.
Step 11: Sedoheptulose 7-phosphate + D-Glyceraldehyde 3-phosphate => D-Ribose 5-phosphate + D-Xylulose 5-phosphate. Reaction R01641. No gene is listed for this step.
Step 12: D-Ribose 5-phosphate <=> D-Ribulose 5-phosphate (R01056, EC 5.3.1.6). Catalysed by ribose 5-phosphate isomerase A: T285_03135, T285_07440.
Step 13: From the product of step 11: D-Xylulose 5-phosphate => D-Ribulose 5-phosphate. D-Ribulose 5-phosphate <=> D-Xylulose 5-phosphate (R01529, EC 5.1.3.1). Catalysed by ribulose-phosphate 3-epimerase: T285_03665.
Step 14: D-Ribulose 5-phosphate => D-Ribulose 1,5-bisphosphate. Reaction R01523. No gene is listed for this step.

C4-dicarboxylic acid cycle, phosphoenolpyruvate carboxykinase type (module M00170, partly present):
Step 1: Phosphoenolpyruvate => Oxaloacetate. Orthophosphate + Oxaloacetate <=> H2O + Phosphoenolpyruvate + CO2 (R00345, EC 4.1.1.31). Catalysed by phosphoenolpyruvate carboxylase: T285_04470.
Step 2: Oxaloacetate <=> L-Aspartate. Reaction R00355. No gene is listed for this step.
Step 3: L-Aspartate <=> Oxaloacetate. Reaction R00355. No gene is listed for this step.
Step 4: Oxaloacetate => Phosphoenolpyruvate. ATP + Oxaloacetate <=> ADP + Phosphoenolpyruvate + CO2 (R00341, EC 4.1.1.49). Catalysed by phosphoenolpyruvate carboxykinase (ATP): T285_00840.
